Path2Models BMID000000141202: Biosynthesis of unsaturated fatty acids
Organism: Treponema pallidum subsp. pallidum DAL-1
1 reaction and 1 gene.
The model assigns no subsystems; reactions are grouped by the KEGG pathway of their KEGG reaction, so a group may be only a fragment of its pathway. Arrows are two-way because the pipeline did not curate directions.

reaction | equation | compartment | EC | gene rule | PMID
Palmitoyl-CoA hydrolase | H2O + palmitoyl-CoA <-> H(+) + palmitate + CoA | intracellular | 3.1.2.2, 3.1.2.22 | TPADAL_0145 | -